# Cardiolipin Biosynthesis CL(a-13:0/i-14:0/i-14:0/a-15:0)[rac] (SMP0559779)

Organism: Bos taurus
Category: Metabolite Pathway / Metabolic
Propagated by homology from SMP0389303

## Description
Cardiolipin (CL) is an important component of the inner mitochondrial membrane where it constitutes about 20% of the total lipid composition. It is essential for the optimal function of numerous enzymes that are involved in mitochondrial energy metabolism (Wikipedia). Cardiolipin biosynthesis occurs mainly in the mitochondria, but there also exists an alternative synthesis route for CDP-diacylglycerol that takes place in the endoplasmic reticulum. This second route may supplement this pathway. All membrane-localized enzymes are coloured dark green in the image. First, dihydroxyacetone phosphate (or glycerone phosphate) from glycolysis is used by the cytosolic enzyme glycerol-3-phosphate dehydrogenase [NAD(+)] to synthesize sn-glycerol 3-phosphate. Second, the mitochondrial outer membrane enzyme glycerol-3-phosphate acyltransferase esterifies an acyl-group to the sn-1 position of sn-glycerol 3-phosphate to form 1-acyl-sn-glycerol 3-phosphate (lysophosphatidic acid or LPA). Third, the enzyme 1-acyl-sn-glycerol-3-phosphate acyltransferase converts LPA into phosphatidic acid (PA or 1,2-diacyl-sn-glycerol 3-phosphate) by esterifying an acyl-group to the sn-2 position of the glycerol backbone. PA is then transferred to the inner mitochondrial membrane to continue cardiolipin synthesis. Fourth, magnesium-dependent phosphatidate cytidylyltransferase catalyzes the conversion of PA into CDP-diacylglycerol. Fifth, CDP-diacylglycerol--glycerol-3-phosphate 3-phosphatidyltransferase synthesizes phosphatidylglycerophosphate (PGP). Sixth, phosphatidylglycerophosphatase and protein-tyrosine phosphatase dephosphorylates PGP to form phosphatidylglycerol (PG). Last, cardiolipin synthase catalyzes the synthesis of cardiolipin by transferring a phosphatidyl group from a second CDP-diacylglycerol to PG. It requires a divalent metal cation cofactor.

## Reactions among these elements
1. Dihydroxyacetone phosphate + NADH => Glycerol 3-phosphate + NAD; catalysed by Glycerol-3-phosphate dehydrogenase [NAD(+)], cytoplasmic (GPD1)
2. Anteisotridecanoyl-CoA + Glycerol 3-phosphate => Coenzyme A + LysoPA(a-13:0/0:0); catalysed by Glycerol-3-phosphate acyltransferase
3. LysoPA(a-13:0/0:0) + Isotetradecanoyl-CoA => PA(a-13:0/i-14:0) + Coenzyme A; catalysed by 1-Acyl-sn-glycerol-3-phosphate acyltransferase epsilon
4. Cytidine triphosphate + PA(a-13:0/i-14:0) => Pyrophosphate + CDP-DG(a-13:0/i-14:0); catalysed by Phosphatidate cytidylyltransferase 2
5. CDP-DG(a-13:0/i-14:0) + Glycerol 3-phosphate => PGP(a-13:0/i-14:0) + Cytidine monophosphate; catalysed by CDP-diacylglycerol--glycerol-3-phosphate 3-phosphatidyltransferase, mitochondrial

## Proteins
Glycerol-3-phosphate dehydrogenase [NAD(+)], cytoplasmic (GPD1, Q5EA88); Glycerol-3-phosphate dehydrogenase [NAD(+)], cytoplasmic (GPD1, Q2HJE6); Phosphatidate cytidylyltransferase 2 (CDS2, A0JNC1); CDP-diacylglycerol--glycerol-3-phosphate 3-phosphatidyltransferase, mitochondrial (PGS1, Q2KJ28); Glycerol-3-phosphate acyltransferase; 1-Acyl-sn-glycerol-3-phosphate acyltransferase epsilon; Phosphatidylglycerophosphatase and protein-tyrosine phosphatase 1; Cardiolipin synthase

## Genes in the diagram
GPAM, AGPAT4, PTPMT1, CRLS1

## Metabolites
Anteisotridecanoyl-CoA; CDP-DG(a-13:0/i-14:0); CDP-DG(i-14:0/a-15:0); Coenzyme A; Cytidine monophosphate; Cytidine triphosphate; Dihydroxyacetone phosphate; Glycerol 3-phosphate; Hydrogen Ion; Isotetradecanoyl-CoA; LysoPA(a-13:0/0:0); NAD; NADH; PA(a-13:0/i-14:0); PG(16:0/16:0); PGP(a-13:0/i-14:0); Phosphate; Pyrophosphate; Water

## References
PMID 16305752, PMID 16276094, PMID 19393038